One subsystem of AGORA2 Enterococcus faecalis Com1, a genome-scale metabolic model of Enterococcus faecalis Com1, version 2.01: 3 reactions.

- 2 H2O + Kestose (2 fru, 1 glc inulin-type fructo-oligosaccharide) => 2 D-Fructose + D-glucose in the extracellular space. Beta-2-1 fructan degradation, extracellular (EC 3.2.1.65), no gene assigned.
- 4 H2O + Kestopentaose (4 fru, 1 glc inulin-type fructo-oligosaccharide) => 4 D-Fructose + D-glucose in the extracellular space. Beta-2-1 fructan degradation, extracellular (EC 3.2.1.65), no gene assigned.
- 3 H2O + Kestotetraose (3 fru, 1 glc inulin-type fructo-oligosaccharide) => 3 D-Fructose + D-glucose in the extracellular space. Beta-2-1 fructan degradation, extracellular (EC 3.2.1.65), no gene assigned.

Subsystem: Plant polysaccharide degradation